One subsystem of 1502.338 (emmamglass/PATHGENN), a genome-scale metabolic model of Clostridium perfringens: 10 reactions and 7 genes.
The model file names no subsystems; reactions are grouped by the subsystem or pathway that their identifiers have in BiGG, VMH, KEGG or MetaCyc, so a group may be only a fragment of its pathway.
The model names genes by KEGG entries, such as cpf:CPF_0788. These are probably homologs, not this organism's own genes.

reaction | equation | compartment | EC | gene rule | PMID
(R)-Pantoate:NADP+ 2-oxidoreductase | Pantoate + NADP <=> 2-Dehydropantoate + NADPH + H+ | cytosol | 1.1.1.169 | cpf:CPF_0788 or sdz:Asd1617_00381 | -
ATP:pantothenate 4'-phosphotransferase | Pantetheine + ATP <=> Phosphopantetheine + ADP + H+ | cytosol | 2.7.1.33, 2.7.1.34 | cpe:CPE2468 | -
Pantetheine-Phosphate Adenylyltransferase | Phosphopantetheine + ATP => Dephospho-CoA + PPi | cytosol | 2.7.7.3 | cpe:CPE1729 | -
Dephospho-Coa Kinase | ATP + Dephospho-CoA => ADP + CoA + H+ | cytosol | 2.7.1.24 | cpe:CPE1993 | -
ATP:pantothenate 4'-phosphotransferase | N-Pantothenoylcysteine + ATP <=> ADP + H+ + (R)-4'-Phosphopantothenoyl-L-cysteine | cytosol | 2.7.1.33 | cpe:CPE2468 | -
N-[(R)-4'-Phosphopantothenoyl]-L-cysteine carboxy-lyase | (R)-4'-Phosphopantothenoyl-L-cysteine + H+ => CO2 + Phosphopantetheine | cytosol | 4.1.1.36 | cpf:CPF_1999 | -
CoA:apo-[acyl-carrier-protein] pantetheinephosphotransferase | apo-ACP + CoA <=> Adenosine 3-5-bisphosphate + ACP | cytosol | 2.7.8.-, 2.7.8.7 | cpe:CPE0291 | -
ATP:pantothenate 4-phosphotransferase | H2O [cytosol] + ATP [cytosol] + PAN [extracellular] => ADP [cytosol] + Phosphate [cytosol] + H+ [cytosol] + PAN [cytosol] | several | - | - | -
ATP:pantothenate 4'-phosphotransferase | PAN + ATP <=> ADP + H+ + 4-phosphopantothenate | cytosol | 2.7.1.33 | cpe:CPE2468 | -
(R)-4'-Phosphopantothenate:L-Cysteine Ligase | 4-phosphopantothenate + CTP + L-Cysteine => PPi + CMP + 2 H+ + (R)-4'-Phosphopantothenoyl-L-cysteine | cytosol | 6.3.2.5 | cpf:CPF_1999 | -

Subsystem: Pantothenate and CoA biosynthesis